Cardiolipin Biosynthesis CL(16:1(9Z)/16:0/22:6(4Z,7Z,10Z,13Z,16Z,19Z)/18:1(9Z)) (SMP0284027)

Organism: Mus musculus
Category: Metabolite Pathway / Metabolic

Reactions among these elements:
1. Cytidine triphosphate + PA(16:1(9Z)/16:0) => Pyrophosphate + CDP-DG(16:1(9Z)/16:0); catalysed by Phosphatidate cytidylyltransferase 2 (Cds2)
2. Dihydroxyacetone phosphate + NADH => Glycerol 3-phosphate + NAD; catalysed by Glycerol-3-phosphate dehydrogenase [NAD(+)], cytoplasmic (Gpd1)
3. CDP-DG(16:1(9Z)/16:0) + Glycerol 3-phosphate => PGP(16:1(9Z)/16:0) + Cytidine monophosphate; catalysed by CDP-diacylglycerol--glycerol-3-phosphate 3-phosphatidyltransferase, mitochondrial (Pgs1)

Proteins:
Glycerol-3-phosphate dehydrogenase [NAD(+)], cytoplasmic (Gpd1, P13707); Glycerol-3-phosphate dehydrogenase [NAD(+)], cytoplasmic (Gpd1, Q5DTS5); 1-Acyl-sn-glycerol-3-phosphate acyltransferase epsilon (Agpat5, Q9D1E8); 1-acyl-sn-glycerol-3-phosphate acyltransferase epsilon (Agpat5, Q8CGN6); Phosphatidate cytidylyltransferase 2 (Cds2, Q99L43); Phosphatidate cytidylyltransferase 2 (Cds2, Q6NSU1); CDP-diacylglycerol--glycerol-3-phosphate 3-phosphatidyltransferase, mitochondrial (Pgs1, Q8BHF7); CDP-diacylglycerol--glycerol-3-phosphate 3-phosphatidyltransferase, mitochondrial (Pgs1, Q8R4R7); Phosphatidylglycerophosphatase and protein-tyrosine phosphatase 1 (Ptpmt1, Q66GT5); Phosphatidylglycerophosphatase and protein-tyrosine phosphatase 1 (Ptpmt1, Q9D622); Glycerol-3-phosphate acyltransferase; Cardiolipin synthase

Genes in the diagram:
Gpam, Crls1

Metabolites:
CDP-DG(16:1(9Z)/16:0); CDP-DG(22:6(4Z,7Z,10Z,13Z,16Z,19Z)/18:1(9Z)); Coenzyme A; Cytidine monophosphate; Cytidine triphosphate; Dihydroxyacetone phosphate; Glycerol 3-phosphate; Hydrogen Ion; LysoPA(16:1(9Z)/0:0); NAD; NADH; PA(16:1(9Z)/16:0); PG(16:0/16:0); PGP(16:1(9Z)/16:0); Phosphate; Pyrophosphate; Water

Summary:
Cardiolipin (CL) is an important component of the inner mitochondrial membrane where it constitutes about 20% of the total lipid composition. It is essential for the optimal function of numerous enzymes that are involved in mitochondrial energy metabolism (Wikipedia). Cardiolipin biosynthesis occurs mainly in the mitochondria, but there also exists an alternative synthesis route for CDP-diacylglycerol that takes place in the endoplasmic reticulum. This second route may supplement this pathway. All membrane-localized enzymes are coloured dark green in the image. First, dihydroxyacetone phosphate (or glycerone phosphate) from glycolysis is used by the cytosolic enzyme glycerol-3-phosphate dehydrogenase [NAD(+)] to synthesize sn-glycerol 3-phosphate. Second, the mitochondrial outer membrane enzyme glycerol-3-phosphate acyltransferase esterifies an acyl-group to the sn-1 position of sn-glycerol 3-phosphate to form 1-acyl-sn-glycerol 3-phosphate (lysophosphatidic acid or LPA). Third, the enzyme 1-acyl-sn-glycerol-3-phosphate acyltransferase converts LPA into phosphatidic acid (PA or 1,2-diacyl-sn-glycerol 3-phosphate) by esterifying an acyl-group to the sn-2 position of the glycerol backbone. PA is then transferred to the inner mitochondrial membrane to continue cardiolipin synthesis. Fourth, magnesium-dependent phosphatidate cytidylyltransferase catalyzes the conversion of PA into CDP-diacylglycerol. Fifth, CDP-diacylglycerol--glycerol-3-phosphate 3-phosphatidyltransferase synthesizes phosphatidylglycerophosphate (PGP). Sixth, phosphatidylglycerophosphatase and protein-tyrosine phosphatase dephosphorylates PGP to form phosphatidylglycerol (PG). Last, cardiolipin synthase catalyzes the synthesis of cardiolipin by transferring a phosphatidyl group from a second CDP-diacylglycerol to PG. It requires a divalent metal cation cofactor.

References:
PMID 3027100, PMID 3755721, PMID 3015943, PMID 1721057, PMID 16682971, PMID 16141072